# Novobiocin biosynthesis - Vibrio parahaemolyticus RIMD 2210633
KEGG pathway vpa00401
Organism: Vibrio parahaemolyticus RIMD 2210633 (Prokaryotes > Bacteria > other Gammaproteobacteria > Vibrio)
The steps and any description are KEGG's general ones. This genome's genes are matched to them by orthology.
Class: Metabolism > Biosynthesis of other secondary metabolites

## Reactions
* L-Tyrosine <=> 3-(4-Hydroxyphenyl)pyruvate. L-Tyrosine + 2-Oxoglutarate <=> 3-(4-Hydroxyphenyl)pyruvate + L-Glutamate (R00734, EC 2.6.1.1, 2.6.1.57, 2.6.1.9). Catalysed by aspartate aminotransferase: VPA0936; histidinol-phosphate aminotransferase: VP1139; aromatic-amino-acid transaminase: VP1900.
* Prephenate => 3-(4-Hydroxyphenyl)pyruvate. Prephenate + NAD+ <=> 3-(4-Hydroxyphenyl)pyruvate + CO2 + NADH + H+ (R01728, EC 1.3.1.12). Catalysed by chorismate mutase / prephenate dehydrogenase: VP0547.
